Cardiolipin Biosynthesis CL(i-12:0/a-15:0/18:2(9Z,11Z)/i-22:0)[rac] (SMP0591676)

Organism: Rattus norvegicus
Category: Metabolite Pathway / Metabolic
Propagated by homology from SMP0362376

Description
Cardiolipin (CL) is an important component of the inner mitochondrial membrane where it constitutes about 20% of the total lipid composition. It is essential for the optimal function of numerous enzymes that are involved in mitochondrial energy metabolism (Wikipedia). Cardiolipin biosynthesis occurs mainly in the mitochondria, but there also exists an alternative synthesis route for CDP-diacylglycerol that takes place in the endoplasmic reticulum. This second route may supplement this pathway. All membrane-localized enzymes are coloured dark green in the image. First, dihydroxyacetone phosphate (or glycerone phosphate) from glycolysis is used by the cytosolic enzyme glycerol-3-phosphate dehydrogenase [NAD(+)] to synthesize sn-glycerol 3-phosphate. Second, the mitochondrial outer membrane enzyme glycerol-3-phosphate acyltransferase esterifies an acyl-group to the sn-1 position of sn-glycerol 3-phosphate to form 1-acyl-sn-glycerol 3-phosphate (lysophosphatidic acid or LPA). Third, the enzyme 1-acyl-sn-glycerol-3-phosphate acyltransferase converts LPA into phosphatidic acid (PA or 1,2-diacyl-sn-glycerol 3-phosphate) by esterifying an acyl-group to the sn-2 position of the glycerol backbone. PA is then transferred to the inner mitochondrial membrane to continue cardiolipin synthesis. Fourth, magnesium-dependent phosphatidate cytidylyltransferase catalyzes the conversion of PA into CDP-diacylglycerol. Fifth, CDP-diacylglycerol--glycerol-3-phosphate 3-phosphatidyltransferase synthesizes phosphatidylglycerophosphate (PGP). Sixth, phosphatidylglycerophosphatase and protein-tyrosine phosphatase dephosphorylates PGP to form phosphatidylglycerol (PG). Last, cardiolipin synthase catalyzes the synthesis of cardiolipin by transferring a phosphatidyl group from a second CDP-diacylglycerol to PG. It requires a divalent metal cation cofactor.

References
PMID 15057822, PMID 22673903, PMID 15489334, PMID 15632090